Carbon fixation in photosynthetic organisms in Lactobacillus gasseri
Subsystem of Lactobacillus gasseri JV-V03 (Tjmoutinho/Lactobacillus), a genome-scale metabolic model of Lactobacillus gasseri. It holds 3 reactions and 4 genes.
The model file names no subsystems; reactions are grouped by the subsystem or pathway that their identifiers have in BiGG, VMH, KEGG or MetaCyc, so a group may be only a fragment of its pathway.

reaction | equation | compartment | EC | gene rule | PMID
rxn01334_c: Sedoheptulose 1,7-bisphosphate D-glyceraldehyde-3-phosphate-lyase | Sedoheptulose 1,7-bisphosphate <=> Glycerone-phosphate + D-Erythrose4-phosphate | cytosol | 4.1.2.-, 4.1.2.13 | 525326_._3_._peg_._25 | -
rxn00785_c: D-Fructose 6-phosphate:D-glyceraldehyde-3-phosphate glycolaldehyde transferase | D-fructose-6-phosphate + Glyceraldehyde3-phosphate <=> D-Xylulose5-phosphate + D-Erythrose4-phosphate | cytosol | 2.2.1.1 | 525326_._3_._peg_._749 or 525326_._3_._peg_._748 | -
rxn00548_c: D-fructose-6-phosphate D-erythrose-4-phosphate-lyase (adding phosphate; acetyl-phosphate-forming) | Phosphate + D-fructose-6-phosphate => H2O + Acetylphosphate + D-Erythrose4-phosphate | cytosol | 4.1.2.22 | 525326_._3_._peg_._1035 | -

Genes: 525326_._3_._peg_._25, 525326_._3_._peg_._1035, 525326_._3_._peg_._749, 525326_._3_._peg_._748